BiGGr 544404_4: Metabolite Repair
Organism: Escherichia coli O157:H7 str. TW14359 (genome 544404.4)
8 reactions and 2 genes.
The model file names no subsystems; reactions are grouped by the subsystem or pathway that their identifiers have in BiGG, VMH, KEGG or MetaCyc, so a group may be only a fragment of its pathway.

- ADP(3-) + (S)-NADPHX(4-) -> adenosine 5'-monophosphate(2-) + hydron + NADPH(4-) + phosphate in the cytosol. NADPHX dehydratase, encoded by HGFPPMCE_05260.
- H2O + NADPH(4-) -> (R)-NADPHX(4-) in the cytosol. NADPH hydratase, encoded by HGFPPMCE_02350.
- (R)-NADPHX(4-) <-> (S)-NADPHX(4-) in the cytosol. NADPHX epimerase, encoded by HGFPPMCE_05260.
- H2O + NADPH(4-) -> (S)-NADPHX(4-) in the cytosol. NADPH hydratase, encoded by HGFPPMCE_02350.
- H2O + NADH(2-) -> (R)-NADHX(2-) in the cytosol. NADH hydratase, encoded by HGFPPMCE_02350.
- (S)-NADHX(2-) <-> (R)-NADHX(2-) in the cytosol. NADHX epimerase, encoded by HGFPPMCE_05260.
- ADP(3-) + (S)-NADHX(2-) -> adenosine 5'-monophosphate(2-) + hydron + NADH(2-) + phosphate in the cytosol. NADHX dehydratase, encoded by HGFPPMCE_05260.
- H2O + NADH(2-) -> (S)-NADHX(2-) in the cytosol. NADH hydratase, encoded by HGFPPMCE_02350.

Genes: HGFPPMCE_05260, HGFPPMCE_02350